Pyruvate metabolism in an organism or community that the file does not name
Subsystem of Model Exported from COBRA Toolbox (emilpaulitz/PCM), a genome-scale metabolic model of an organism or community that the file does not name. It holds 21 reactions and 7 genes.

1. succinate:quinone oxidoreductase (R02164), EC 1.3.5.1
   Succinate + Quinone + 0.446751 prot_standard -> 2 H+, proton + Hydroquinone + Fumarate  (chloroplast)
   Note: Imported from aragem model, gpr from Uniprot

2. pyruvate:pyruvate acetaldehydetransferase (decarboxylating); (R00006), EC 2.2.1.6
   2 Pyruvate + H+, proton + 1.04329 prot_G00878 -> 2-Acetolactate + CO2, carbon dioxide  (chloroplast)
   Genes: ATTaz_0_3G44210

3. acetaldehyde:NAD+ oxidoreductase (CoA-acetylating) (reversible) (R00228_REV), EC 1.2.1.10
   NADH + [FA0705] CoA 2:0 [Acetyl coenzyme A] + H+, proton + 0.446751 prot_standard -> Acetaldehyde + CoA + NAD+  (chloroplast)
   Note: Imported from aragem model, gpr from Uniprot

4. acetaldehyde:NAD+ oxidoreductase (CoA-acetylating) (R00228), EC 1.2.1.10
   Acetaldehyde + CoA + NAD+ + 0.446751 prot_standard -> NADH + [FA0705] CoA 2:0 [Acetyl coenzyme A] + H+, proton  (chloroplast)
   Note: Imported from aragem model, gpr from Uniprot

5. acetyl-CoA:3-methyl-2-oxobutanoate C-acetyltransferase (thioester-hydrolysing, carboxymethyl-forming); (R01213_EXP_1), EC 2.3.3.13
   H2O, water + [FA0705] CoA 2:0 [Acetyl coenzyme A] + 3-Methyl-2-oxobutanoate + 0.0353549 prot_G00306 -> H+, proton + alpha-Isopropylmalate + CoA  (chloroplast)
   Genes: ATTaz_0_1G26870

6. (S)-malate:NADP+ oxidoreductase (reversible) (R00343_REV), EC 1.1.1.82
   NADPH + Oxaloacetate + H+, proton + 0.00736568 prot_G01412 -> NADP+ + Malate  (chloroplast)
   Genes: ATTaz_0_5G56830

7. (S)-malate:NAD+ oxidoreductase (decarboxylating) (R00214), EC 1.1.1.38, 1.1.1.39
   Malate + NAD+ + 0.446751 prot_standard -> NADH + Pyruvate + CO2, carbon dioxide  (chloroplast)
   Note: Imported from aragem model, gpr from Uniprot

8. ATP:pyruvate,water phosphotransferase (R00199), EC 2.7.9.2
   H2O, water + Adenosine 5-triphosphate + Pyruvate + 0.446751 prot_standard -> Adenosine 5-monophosphate + Orthophosphate + Phosphoenolpyruvate + 2 H+, proton  (chloroplast)
   Note: Evidence and GPR from Uniprot or BRENDA

9. phosphate:oxaloacetate carboxy-lyase (adding phosphate;phosphoenolpyruvate-forming) (R00345), EC 4.1.1.31
   Orthophosphate + Oxaloacetate + H+, proton + 0.446751 prot_standard -> H2O, water + Phosphoenolpyruvate + CO2, carbon dioxide  (chloroplast)
   Note: Imported from aragem model, gpr from Uniprot

10. pyruvaldehyde:NAD+ oxidoreductase; (R00203), EC 1.2.1.22, 1.2.1.23
   H2O, water + Methylglyoxal + NAD+ + 0.446751 prot_standard -> NADH + Pyruvate + 2 H+, proton  (chloroplast)
   Note: Evidence and GPR from Uniprot or BRENDA

11. pyruvate:carbon-dioxide ligase (ADP-forming) (R00344), EC 6.4.1.1
   Adenosine 5-triphosphate + Pyruvate + Bicarbonate + 0.446751 prot_standard -> Adenosine 5-diphosphate + Orthophosphate + Oxaloacetate + H+, proton  (chloroplast)
   Note: Evidence and GPR from Uniprot or BRENDA

12. (R)-S-Lactoylglutathione methylglyoxal-lyase (isomerizing) (reversible) (R02530_REV), EC 4.4.1.5
   Glutathione + H+, proton + Methylglyoxal + 0.00597787 prot_Q8W593 -> (R)-S-Lactoylglutathione  (chloroplast)
   Genes: At1g67280

13. (R)-S-Lactoylglutathione methylglyoxal-lyase (isomerizing) (R02530), EC 4.4.1.5
   (R)-S-Lactoylglutathione + 0.153322 prot_Q8W593 -> Glutathione + H+, proton + Methylglyoxal  (chloroplast)
   Genes: At1g67280

14. 2-oxopropanal:NADP+ oxidoreductase (R00205), EC 1.2.1.49
   H2O, water + NADP+ + Methylglyoxal + 0.446751 prot_standard -> NADPH + Pyruvate + 2 H+, proton  (chloroplast)
   Note: Evidence and GPR from Uniprot or BRENDA

15. acetaldehyde:NAD+ oxidoreductase (R00710), EC 1.2.1.3, 1.2.1.5
   H2O, water + Acetaldehyde + NAD+ + 0.0696447 prot_Q8W033 -> Acetate + NADH + 2 H+, proton  (chloroplast)
   Genes: At4g34240
   Note: Imported from aragem model, gpr from Uniprot

16. acetaldehyde:NADP+ oxidoreductase (R00711), EC 1.2.1.4, 1.2.1.5
   H2O, water + NADP+ + Acetaldehyde + 0.446751 prot_standard -> Acetate + NADPH + 2 H+, proton  (chloroplast)
   Note: Imported from aragem model, gpr from Uniprot

17. (S)-malate hydro-lyase (fumarate-forming) (reversible) (R01082_REV), EC 4.2.1.2
   H2O, water + Fumarate + 0.446751 prot_standard -> Malate  (chloroplast)
   Note: Imported from aragem model, gpr from Uniprot

18. (S)-malate:NADP+ oxidoreductase (R00343), EC 1.1.1.82
   NADP+ + Malate + 0.00736568 prot_G01412 -> NADPH + Oxaloacetate + H+, proton  (chloroplast)
   Genes: ATTaz_0_5G56830

19. (S)-malate hydro-lyase (fumarate-forming) (R01082), EC 4.2.1.2
   Malate + 0.446751 prot_standard -> H2O, water + Fumarate  (chloroplast)
   Note: Imported from aragem model, gpr from Uniprot

20. acetyl-CoA:3-methyl-2-oxobutanoate C-acetyltransferase (thioester-hydrolysing, carboxymethyl-forming); (R01213_EXP_2), EC 2.3.3.13
   H2O, water + [FA0705] CoA 2:0 [Acetyl coenzyme A] + 3-Methyl-2-oxobutanoate + 0.0349877 prot_G00274 -> H+, proton + alpha-Isopropylmalate + CoA  (chloroplast)
   Genes: ATTaz_0_1G65360

21. acetyl-CoA:3-methyl-2-oxobutanoate C-acetyltransferase (thioester-hydrolysing, carboxymethyl-forming); (R01213_EXP_3), EC 2.3.3.13
   H2O, water + [FA0705] CoA 2:0 [Acetyl coenzyme A] + 3-Methyl-2-oxobutanoate + 0.0283204 prot_G01417 -> H+, proton + alpha-Isopropylmalate + CoA  (chloroplast)
   Genes: ATTaz_0_5G29800